Salmonella_SEED_model (Waschina/gapseqEval): Fatty acid biosynthesis
Organism: an organism or community that the file does not name
22 reactions and 9 genes.
The model file names no subsystems; reactions are grouped by the subsystem or pathway that their identifiers have in BiGG, VMH, KEGG or MetaCyc, so a group may be only a fragment of its pathway.

- NADH + 2 H+ + (2E)-Dodecenoyl-[acp] → NAD + Dodecanoyl-ACP in the cytosol_0. Dodecanoyl acyl carrier protein malonyl CoA C acyltransferasedecarboxylating oxoacyl and enoyl reducing (EC 1.3.1.9, 2.3.1.86), encoded by 6666666.524383.peg.1321.
- Dodecanoyl-ACP + Malonyl-acyl-carrierprotein- → CO2 + 3-oxotetradecanoyl-acp + ACP in the cytosol_0. dodecanoyl acyl carrier protein malonyl acyl carrier protein C acyltransferase decarboxylating (EC 2.3.1.179, 2.3.1.180, 2.3.1.41), encoded by (6666666.524383.peg.1115 and 6666666.524383.peg.1111) or 6666666.524383.peg.2404.
- CoA + H+ + hexadecanoyl-acp ⇌ Palmitoyl-CoA + ACP in the cytosol_0. Acyl carrier protein acetyltransferase, encoded by 6666666.524383.peg.1112 or 6666666.524383.peg.1048.
- H+ + Malonyl-CoA + ACP ⇌ CoA + Malonyl-acyl-carrierprotein- in the cytosol_0. Malonyl CoA acyl carrier protein S malonyltransferase (EC 2.3.1.39, 2.3.1.85, 2.3.1.86), encoded by 6666666.524383.peg.1112 or 6666666.524383.peg.1048.
- Butyryl-ACP + Malonyl-acyl-carrierprotein- → CO2 + 3-Oxohexanoyl-[acp] + ACP in the cytosol_0. butyryl acyl carrier protein malonyl acyl carrier protein C acyltransferase decarboxylating (EC 2.3.1.179, 2.3.1.180, 2.3.1.41), encoded by (6666666.524383.peg.1111 and 6666666.524383.peg.1115) or 6666666.524383.peg.2404.
- H2O + Octanoyl-ACP ⇌ H+ + octanoate + ACP in the cytosol_0. fatty-acyl-ACP hydrolase (EC 3.1.2.-, 3.1.2.14), encoded by 6666666.524383.peg.2226 or 6666666.524383.peg.362.
- Acetyl-CoA + ACP ⇌ CoA + Acetyl-ACP in the cytosol_0. acetyl-CoA:[acyl-carrier-protein] S-acetyltransferase (EC 2.3.1.179, 2.3.1.180, 2.3.1.38), encoded by 6666666.524383.peg.1115 and 6666666.524383.peg.1111.
- Malonyl-acyl-carrierprotein- + Acetyl-ACP → CO2 + Acetoacetyl-ACP + ACP in the cytosol_0. Acyl acyl carrier protein malonyl acyl carrier protein C acyltransferase decarboxylating (EC 2.3.1.179, 2.3.1.180, 2.3.1.41), encoded by (6666666.524383.peg.1115 and 6666666.524383.peg.1111) or 6666666.524383.peg.2404.
- H2O + Decanoyl-ACP ⇌ H+ + Decanoate + ACP in the cytosol_0. fatty-acyl-ACP hydrolase (EC 3.1.2.-, 3.1.2.14), encoded by 6666666.524383.peg.362 or 6666666.524383.peg.2226.
- H+ + Hexanoyl-ACP + Malonyl-acyl-carrierprotein- → CO2 + 3-oxooctanoyl-acp + ACP in the cytosol_0. hexanoyl acyl carrier protein malonyl acyl carrier protein C acyltransferase decarboxylating (EC 2.3.1.179, 2.3.1.180, 2.3.1.41), encoded by (6666666.524383.peg.1115 and 6666666.524383.peg.1111) or 6666666.524383.peg.2404.
- Decanoyl-ACP + Malonyl-acyl-carrierprotein- → CO2 + 3-oxododecanoyl-acp + ACP in the cytosol_0. Decanoyl acyl carrier protein malonyl acyl carrier protein C acyltransferase decarboxylating (EC 2.3.1.179, 2.3.1.180, 2.3.1.41), encoded by (6666666.524383.peg.1115 and 6666666.524383.peg.1111) or 6666666.524383.peg.2404.
- Myristoyl-ACP + Malonyl-acyl-carrierprotein- → CO2 + 3-oxohexadecanoyl-acp + ACP in the cytosol_0. Tetradecanoyl acyl carrier protein malonyl acyl carrier protein C acyltransferase decarboxylating (EC 2.3.1.179, 2.3.1.180, 2.3.1.41), encoded by (6666666.524383.peg.1115 and 6666666.524383.peg.1111) or 6666666.524383.peg.2404.
- Octanoyl-ACP + Malonyl-acyl-carrierprotein- → CO2 + 3-oxodecanoyl-acp + ACP in the cytosol_0. Octanoyl acyl carrier protein malonyl acyl carrier protein C acyltransferase decarboxylating (EC 2.3.1.179, 2.3.1.180, 2.3.1.41), encoded by (6666666.524383.peg.1111 and 6666666.524383.peg.1115) or 6666666.524383.peg.2404.
- NADH + 2 H+ + (2E)-Decenoyl-[acp] → NAD + Decanoyl-ACP in the cytosol_0. Decanoyl acyl carrier protein malonyl CoA C acyltransferasedecarboxylating oxoacyl and enoyl reducing (EC 1.3.1.9, 2.3.1.86), encoded by 6666666.524383.peg.1321.
- NADH + 2 H+ + But-2-enoyl-[acyl-carrier protein] → NAD + Butyryl-ACP in the cytosol_0. Butyryl acyl carrier protein malonyl CoA C acyltransferasedecarboxylating oxoacyl and enoyl reducing (EC 1.3.1.9, 2.3.1.86), encoded by 6666666.524383.peg.1321.
- NADH + H+ + (2E)-Octadecenoyl-[acp] ⇌ NAD + Stearoyl-[acyl-carrier protein] in the cytosol_0. rxn07579 (EC 1.3.1.-, 1.3.1.9), encoded by 6666666.524383.peg.1321.
- NADH + H+ + (2E)-Octenoyl-[acp] → NAD + Octanoyl-ACP in the cytosol_0. Octanoyl acyl carrier protein malonyl CoA C acyltransferasedecarboxylating oxoacyl and enoyl reducing (EC 1.3.1.9, 2.3.1.86), encoded by 6666666.524383.peg.1321.
- ATP + CoA + Palmitate → PPi + AMP + H+ + Palmitoyl-CoA in the cytosol_0. Palmitate:CoA ligase (AMP-forming) (EC 6.2.1.3), encoded by 6666666.524383.peg.1866.
- NADH + H+ + (2E)-Hexadecenoyl-[acp] → NAD + hexadecanoyl-acp in the cytosol_0. Hexadecanoyl acyl carrier protein malonyl CoA C acyltransferasedecarboxylating oxoacyl and enoyl reducing (EC 1.3.1.9, 2.3.1.86), encoded by 6666666.524383.peg.1321.
- NAD + Myristoyl-ACP ⇌ NADH + 2 H+ + (2E)-Tetradecenoyl-[acp] in the cytosol_0. Tetradecanoyl acyl carrier protein malonyl CoA C acyltransferasedecarboxylating oxoacyl and enoyl reducing (EC 1.3.1.9, 2.3.1.86), encoded by 6666666.524383.peg.1321.
- H2O + (2E)-Tetradecenoyl-[acp] → HMA in the cytosol_0. (3R)-3-Hydroxypalmitoyl-[acyl-carrier-protein] hydro-lyase (EC 2.3.1.85, 2.3.1.86, 4.2.1.59), encoded by unknown gene.
- NADH + H+ + (2E)-Hexenoyl-[acp] → NAD + Hexanoyl-ACP in the cytosol_0. Hexanoyl acyl carrier protein malonyl CoA C acyltransferasedecarboxylating oxoacyl and enoyl reducing (EC 1.3.1.9, 2.3.1.86), encoded by 6666666.524383.peg.1321.

Genes: 6666666.524383.peg.1111, 6666666.524383.peg.1115, 6666666.524383.peg.2404, 6666666.524383.peg.1321, 6666666.524383.peg.1112, 6666666.524383.peg.1048, 6666666.524383.peg.2226, 6666666.524383.peg.362, 6666666.524383.peg.1866